32021.6 (emmamglass/Bacterial_Pathogens_GENRE_Database): Amino sugar and nucleotide sugar metabolism
Organism: Campylobacter jejuni subsp. doylei
22 reactions and 22 genes.
The model file names no subsystems; reactions are grouped by the subsystem or pathway that their identifiers have in BiGG, VMH, KEGG or MetaCyc, so a group may be only a fragment of its pathway.
The model names genes by KEGG entries, such as vsa:VSAL_I3011. These are probably homologs, not this organism's own genes.

reaction | equation | compartment | EC | gene rule | PMID
rxn15255_c: phosphoenolpyruvate:N-acetyl-D-mannosamine C-(1-carboxyvinyl)transferase (phosphate-hydrolysing, 2-carboxy-2-oxoethyl-forming) | Phosphoenolpyruvate + N-Acetyl-D-mannosamine + H2O => 5-acetamido-3,5-dideoxy-D-glycero-beta-D-galacto-non-2-ulopyranosonate + Phosphate | cytosol | 2.5.1.56 | vsa:VSAL_I3011 | -
rxn02285_c: UDP-N-acetylmuramate:NADP+ oxidoreductase | UDP-MurNAc + NADP <=> UDP-N-acetylglucosamine enolpyruvate + NADPH + H+ | cytosol | 1.1.1.158, 1.3.1.98 | cjd:JJD26997_2050 | -
rxn02284_c: UDP-N-acetylmuramate:NADP+ oxidoreductase | UDP-MurNAc + NAD <=> NADH + H+ + UDP-N-acetylglucosamine enolpyruvate | cytosol | 1.1.1.158, 1.3.1.98 | cjd:JJD26997_2050 | -
rxn02432_c: CDP-4-dehydro-3,6-dideoxy-D-glucose:NAD+ 3-oxydoreductase | CDP-4-dehydro-3,6-dideoxy-D-glucose + H2O + NAD <=> CDP-4-dehydro-6-deoxy-D-glucose + NADH + H+ | cytosol | 1.17.1.1 | cjd:JJD26997_0710 | -
rxn02433_c: CDP-4-dehydro-3,6-dideoxy-D-glucose:NADP+ 3-oxydoreductase | H2O + NADP + CDP-4-dehydro-3,6-dideoxy-D-glucose <=> NADPH + H+ + CDP-4-dehydro-6-deoxy-D-glucose | cytosol | 1.17.1.1 | cjd:JJD26997_0710 | -
rxn16683_c: acetyl-CoA:UDP-4-amino-4,6-dideoxy-N-acetyl-beta-L-altrosamine 4-N-acetyltransferase | Acetyl-CoA + UDP-2-acetamido-4-amino-2,4,6-trideoxy-beta-L-altrose => CoA + H+ + UDP-2,4-bis(acetamido)-2,4,6-trideoxy-beta-L-altropyranose | cytosol | 2.3.1.-, 2.3.1.202 | cjd:JJD26997_0400 | -
rxn16675_c: UDP-2,4-bis(acetamido)-2,4,6-trideoxy-beta-L-altropyranose hydrolase | UDP-2,4-bis(acetamido)-2,4,6-trideoxy-beta-L-altropyranose + H2O <=> 2,4-Bis(acetamido)-2,4,6-trideoxy-beta-L-altropyranose + UDP | cytosol | 3.6.1.57 | cjd:JJD26997_0402 | -
rxn16682_c: phosphoenolpyruvate:2,4-bis(acetylamino)-2,4,6-trideoxy-beta-L-altropyranose transferase (phosphate-hydrolysing, 2,7-acetylamino-transfering, 2-carboxy-2-oxoethyl-forming) | H2O + Phosphoenolpyruvate + 2,4-Bis(acetamido)-2,4,6-trideoxy-beta-L-altropyranose => 5,7-Bis(acetylamino)-3,5,7,9-tetradeoxy-L-glycero-alpha-L-manno-2-nonulopyranosonic acid + Phosphate | cytosol | 2.5.1.97 | cjd:JJD26997_0397 | -
rxn16684_c: CTP:pseudaminate cytidylyltransferase | 5,7-Bis(acetylamino)-3,5,7,9-tetradeoxy-L-glycero-alpha-L-manno-2-nonulopyranosonic acid + CTP => CMP-5,7-diacetamido-3,5,7,9-tetradeoxy-L-glycero-alpha-L-manno-non-2-ulopyranosonate + PPi + H+ | cytosol | 2.7.7.81 | cux:CUP3940_0288 or eol:Emtol_0612 or cjd:JJD26997_0406 | -
rxn32450_c: Phosphoglucosamine Mutase | D-Glucosamine phosphate <=> D-Glucosamine1-phosphate | cytosol | 5.4.2.10 | cjd:JJD26997_1597 | -
rxn30020_c: Glucosamine-1-Phosphate N-Acetyltransferase | Acetyl-CoA + D-Glucosamine1-phosphate => CoA + H+ + N-Acetyl-D-glucosamine1-phosphate | cytosol | 2.3.1.157 | cjd:JJD26997_1193 | -
rxn30068_c: Udp-N-Acetylglucosamine Diphosphorylase | N-Acetyl-D-glucosamine1-phosphate + UTP <=> PPi + UDP-N-acetylglucosamine | cytosol | 2.7.7.23 | cjd:JJD26997_1193 | -
rxn00461_c: Phosphoenolpyruvate:Udp-N-Acetyl-D-Glucosamine 1-Carboxyvinyl-Transferase | UDP-N-acetylglucosamine + Phosphoenolpyruvate => UDP-N-acetylglucosamine enolpyruvate + Phosphate | cytosol | 2.5.1.7 | cjd:JJD26997_1007 | -
rxn00297_c: UDP-N-acetyl-D-glucosamine 2-epimerase | UDP-N-acetylglucosamine <=> UDP-N-acetyl-D-mannosamine | cytosol | 5.1.3.14 | tped:TPE_0195 or gka:GK3126 | -
rxn16543_c: Udp-N-Acetylglucosamine Hydro-Lyase (Inverting; Udp-2-Acetamido-2,6-Dideoxy-Beta-L-Arabino-Hexos-4-Ulose-Forming) | UDP-N-acetylglucosamine => UDP-2-acetamido-2,6-dideoxy-beta-L-arabino-4-hexulose + H2O | cytosol | 4.2.1.115 | samy:DB32_004138 or cjd:JJD26997_0429 | -
rxn16666_c: Udp-4-Amino-4,6-Dideoxy-N-Acetyl-Beta-L-Altrosamine:2-Oxoglutarate Aminotransferase | UDP-2-acetamido-4-amino-2,4,6-trideoxy-beta-L-altrose + 2-Oxoglutarate <=> UDP-2-acetamido-2,6-dideoxy-beta-L-arabino-4-hexulose + L-Glutamate | cytosol | 2.6.1.92 | cjd:JJD26997_0428 or camr:CAQ16704_1311 | -
rxn07474_c: rxn07474 | UDP-L-Ara4O + L-Glutamate <=> UDP-L-Ara4N + 2-Oxoglutarate | cytosol | 2.6.1.87, 2.6.1.92 | arg:QT11_C0001G0506 | -
rxn15005_c: chitobiose N-acetylglucosaminohydrolase | Chitobiose + H2O <=> 2 N-Acetyl-beta-D-glucosamine | cytosol | 3.2.1.52 | gdj:Gdia_1396 | -
rxn01506_c: N-Acetyl-D-glucosamine 6-phosphate 2-epimerase | N-Acetyl-D-glucosamine 6-phosphate <=> N-Acetylmannosamine 6-phosphate | cytosol | 5.1.3.9 | csn:Cyast_0602 | -
rxn03064_c: Phosphoenolpyruvate:N-Acetyl-D-Mannosamine-6-Phosphate C-(1-Carboxyvinyl)Transferase (Phosphate-Hydrolysing, 2-Carboxy-2-Oxoethyl-Forming) | N-Acetylmannosamine 6-phosphate + H2O + Phosphoenolpyruvate => N-Acetylneuraminate 9-phosphate + Phosphate | cytosol | 2.5.1.56, 2.5.1.57 | vsa:VSAL_I3011 | -
rxn06152_c: [1,4-(N-Acetyl-beta-D-glucosaminyl)]n glycanohydrolase | H2O <=> N-Acetyl-D-glucosaminide | cytosol | 3.2.1.14 | roc:HF520_08005 | -
rxn15160_c: [1,4-(N-Acetyl-beta-D-glucosaminyl)]n glycanohydrolase | H2O => N-Acetyl-beta-D-glucosamine | cytosol | 3.2.1.14 | roc:HF520_08005 | -

Genes: vsa:VSAL_I3011, cjd:JJD26997_0402, cjd:JJD26997_2050, cjd:JJD26997_0428, camr:CAQ16704_1311, cjd:JJD26997_1007, cjd:JJD26997_0710, cjd:JJD26997_0400, cjd:JJD26997_1597, cux:CUP3940_0288, eol:Emtol_0612, cjd:JJD26997_0406, tped:TPE_0195, gka:GK3126, samy:DB32_004138, cjd:JJD26997_0429, gdj:Gdia_1396, cjd:JJD26997_1193, arg:QT11_C0001G0506, csn:Cyast_0602, cjd:JJD26997_0397, roc:HF520_08005